Pathway: Efferocytosis - Pseudomonas paraeruginosa
KEGG pathway ppaa04148
Organism: Pseudomonas paraeruginosa (Prokaryotes > Bacteria > other Gammaproteobacteria > Pseudomonas)
The steps and any description are KEGG's general ones. This genome's genes are matched to them by orthology.
Only part of this genome's gene assignments is listed here.
Class: Cellular Processes > Transport and catabolism

Genes:
  petA (B7D75_22815): ubiquinol-cytochrome c reductase iron-sulfur subunit [K00411; EC 7.1.1.8]
